modelSbo (franciscozorrilla/Chalmers-iGEM2018): Valine, leucine and isoleucine degradation
Organism: an organism or community that the file does not name
49 reactions and 22 genes.

- (2S)-2-isopropyl-3-oxosuccinate + H+ → 4-methyl-2-oxopentanoate + CO2 in the cytoplasm. 2-oxo-4-methyl-3-carboxypentanoate decarboxylation (EC 2.6.1.42), encoded by KQC42840.1 or KQC43370.1. Reaction included by getModelFromHomology
- 2-oxoglutarate + L-leucine ⇌ 4-methyl-2-oxopentanoate + L-glutamate in the cytoplasm. leucine transaminase (EC 2.6.1.42), encoded by KQC42840.1 or KQC43370.1. Reaction included by getModelFromHomology
- 2-oxoglutarate + L-isoleucine ⇌ (S)-3-methyl-2-oxopentanoate + L-glutamate in the cytoplasm. isoleucine transaminase (EC 2.6.1.42), encoded by KQC42840.1 or KQC43370.1. Reaction included by getModelFromHomology
- 2-oxoglutarate + L-valine ⇌ 3-methyl-2-oxobutanoate + L-glutamate in the cytoplasm. valine transaminase (EC 2.6.1.42), encoded by KQC42840.1 or KQC43370.1. Reaction included by getModelFromHomology
- (2S)-2-isopropyl-3-oxosuccinate + H+ → 4-methyl-2-oxopentanoate + CO2 in the mitochondrion. 2-oxo-4-methyl-3-carboxypentanoate decarboxylation (EC 2.6.1.42), encoded by KQC42840.1 or KQC43370.1. Reaction included by getModelFromHomology
- 2-oxoglutarate + L-leucine ⇌ 4-methyl-2-oxopentanoate + L-glutamate in the mitochondrion. leucine transaminase (EC 2.6.1.42), encoded by KQC42840.1 or KQC43370.1. Reaction included by getModelFromHomology
- 2-oxoglutarate + L-isoleucine ⇌ (S)-3-methyl-2-oxopentanoate + L-glutamate in the mitochondrion. isoleucine transaminase (EC 2.6.1.42), encoded by KQC42840.1 or KQC43370.1. Reaction included by getModelFromHomology
- 2-oxoglutarate + L-valine ⇌ 3-methyl-2-oxobutanoate + L-glutamate in the mitochondrion. valine transaminase, mitochondiral (EC 2.6.1.42), encoded by KQC42840.1 or KQC43370.1. Reaction included by getModelFromHomology
- 2-oxoglutarate + gamma-aminobutyrate → L-glutamate + succinic semialdehyde in the cytoplasm. 4-aminobutyrate transaminase (EC 2.6.1.19), encoded by KQC43862.1. Reaction included by getModelFromHomology
- 3-oxooctadecanoyl-CoA + CoA → acetyl-CoA + palmitoyl-CoA in the peroxisome. acetyl-CoA C-acyltransferase (palmitoyl-CoA) (EC 2.3.1.16), encoded by KQC43355.1. Reaction included by getModelFromHomology
- 3-oxohexacosanoyl-CoA + CoA → acetyl-CoA + tetracosanoyl-CoA in the peroxisome. acetyl-CoA C-acyltransferase (tetracosanoyl-CoA) (EC 2.3.1.16), encoded by KQC43355.1. Reaction included by getModelFromHomology
- 3-oxopalmitoyl-CoA + CoA → acetyl-CoA + myristoyl-CoA in the peroxisome. acetyl-CoA C-acyltransferase (myristoyl-CoA) (EC 2.3.1.16), encoded by KQC43355.1. Reaction included by getModelFromHomology
- 2 acetyl-CoA → acetoacetyl-CoA + CoA in the cytoplasm. acetyl-CoA C-acetyltransferase (EC 2.3.1.9), encoded by KQC40596.1. Reaction included by getModelFromHomology
- acetoacetyl-CoA + acetyl-CoA + H2O → 3-hydroxy-3-methylglutaryl-CoA + CoA + H+ in the cytoplasm. hydroxymethylglutaryl CoA synthase (EC 2.3.3.10), encoded by KQC41654.1. Reaction included by getModelFromHomology
- 3-oxotetradecanoyl-CoA + CoA → acetyl-CoA + lauroyl-CoA in the peroxisome. acetyl-CoA C-acyltransferase (lauroyl-CoA) (EC 2.3.1.16), encoded by KQC43355.1. Reaction included by getModelFromHomology
- 3-oxodecanoyl-CoA + CoA → acetyl-CoA + octanoyl-CoA in the peroxisome. acetyl-CoA C-acyltransferase (octanoyl-CoA) (EC 2.3.1.16), encoded by KQC43355.1. Reaction included by getModelFromHomology
- 3-oxolauroyl-CoA + CoA → acetyl-CoA + decanoyl-CoA in the peroxisome. acetyl-CoA C-acyltransferase (decanoyl-CoA) (EC 2.3.1.16), encoded by KQC43355.1. Reaction included by getModelFromHomology
- acetaldehyde + H2O + NADP(+) → acetate + 2 H+ + NADPH in the cytoplasm. aldehyde dehydrogenase (acetaldehyde, NADP) (EC 1.2.1.4), encoded by KQC40567.1 or KQC40810.1 or KQC41919.1 or KQC41920.1 or KQC44387.1. Reaction included by getModelFromHomology
- acetaldehyde + H2O + NAD → acetate + 2 H+ + NADH in the mitochondrion. aldehyde dehydrogenase (acetylaldehyde, NAD) (EC 1.2.1.5), encoded by KQC40567.1 or KQC40810.1 or KQC41919.1 or KQC41920.1 or KQC44387.1. Reaction included by getModelFromHomology
- acetaldehyde + H2O + NADP(+) → acetate + 2 H+ + NADPH in the mitochondrion. aldehyde dehydrogenase (acetylaldehyde, NADP) (EC 1.2.1.5), encoded by KQC40567.1 or KQC40810.1 or KQC41919.1 or KQC41920.1 or KQC44387.1. Reaction included by getModelFromHomology
- H2O + indol-3-ylacetaldehyde + NAD → 2 H+ + indole-3-acetate + NADH in the mitochondrion. aldehyde dehydrogenase (indole-3-acetaldehyde, NAD) (EC 1.2.1.5), encoded by KQC40567.1 or KQC40810.1 or KQC41919.1 or KQC41920.1 or KQC44387.1. Reaction included by getModelFromHomology
- H2O + indol-3-ylacetaldehyde + NADP(+) → 2 H+ + indole-3-acetate + NADPH in the cytoplasm. aldehyde dehydrogenase (indole-3-acetaldehyde, NADP) (EC 1.2.1.4), encoded by KQC40567.1 or KQC40810.1 or KQC41919.1 or KQC41920.1 or KQC44387.1. Reaction included by getModelFromHomology
- H2O + indol-3-ylacetaldehyde + NADP(+) → 2 H+ + indole-3-acetate + NADPH in the mitochondrion. aldehyde dehydrogenase (indole-3-acetaldehyde, NADP) (EC 1.2.1.5), encoded by KQC40567.1 or KQC40810.1 or KQC41919.1 or KQC41920.1 or KQC44387.1. Reaction included by getModelFromHomology
- 4-aminobutanal + H2O + NAD → gamma-aminobutyrate + 2 H+ + NADH in the mitochondrion. Aminobutyraldehyde dehydrogenase (EC 1.2.1.5), encoded by KQC40567.1 or KQC40810.1 or KQC41919.1 or KQC41920.1 or KQC44387.1. Reaction included by getModelFromHomology
- L-glycine + NAD + THF → 5,10-methylenetetrahydrofolate + ammonium + CO2 + NADH in the mitochondrion. glycine cleavage system (EC 1.4.4.2, 1.8.1.4, 2.1.2.10), encoded by (KQC45714.1 and KQC44949.1 and KQC40606.1) or (KQC44174.1 and KQC41939.1). Reaction included by getModelFromHomology
- CoA + NAD + pyruvate → acetyl-CoA + CO2 + NADH in the mitochondrion. pyruvate dehydrogenase (EC 1.2.4.1, 1.8.1.4, 2.3.1.12), encoded by (KQC45619.1 and KQC44219.1 and KQC40606.1) or (KQC44174.1 and KQC43707.1 and KQC41416.1). Reaction included by getModelFromHomology
- 2 acetyl-CoA → acetoacetyl-CoA + CoA in the mitochondrion. acetyl-CoA C-acetyltransferase (EC 2.3.1.9), encoded by KQC40596.1. Reaction included by getModelFromHomology
- acetoacetyl-CoA + acetyl-CoA + H2O → 3-hydroxy-3-methylglutaryl-CoA + CoA + H+ in the mitochondrion. hydroxymethylglutaryl CoA synthase (EC 2.3.3.10), encoded by KQC41654.1. Reaction included by getModelFromHomology
- 5,10-methenyl-THF + H2O → 5-formyltetrahydrofolic acid + H+ in the mitochondrion. tetrahydrofolate aminomethyltransferase (EC 1.4.4.2, 1.8.1.4, 2.1.2.10), encoded by (KQC45714.1 and KQC44949.1 and KQC40606.1) or (KQC44174.1 and KQC41939.1). Reaction included by getModelFromHomology
- CoA + acetoacetyl-CoA → 2 acetyl-CoA in the peroxisome. acetyl-CoA C-acyltransferase (acetyl-CoA) (EC 2.3.1.16), encoded by KQC43355.1. Reaction included by getModelFromHomology
- CoA + 3-oxohexanoyl-CoA → acetyl-CoA + butanoyl-CoA in the peroxisome. acetyl-CoA C-acyltransferase (butanoyl-CoA) (EC 2.3.1.16), encoded by KQC43355.1. Reaction included by getModelFromHomology
- CoA + 3-oxooctanoyl-CoA → acetyl-CoA + hexanoyl-CoA in the peroxisome. acetyl-CoA C-acyltransferase (hexanoyl-CoA) (EC 2.3.1.16), encoded by KQC43355.1. Reaction included by getModelFromHomology
- CoA + 3-oxoicosanoyl-CoA → acetyl-CoA + stearoyl-CoA in the peroxisome. acetyl-CoA C-acyltransferase (stearoyl-CoA) (EC 2.3.1.16), encoded by KQC43355.1. Reaction included by getModelFromHomology
- CoA + 3-oxodocosanoyl-CoA → acetyl-CoA + icosanoyl-CoA in the peroxisome. acetyl-CoA C-acyltransferase (icosanoyl-CoA) (EC 2.3.1.16), encoded by KQC43355.1. Reaction included by getModelFromHomology
- CoA + 3-oxotetracosanoyl-CoA → acetyl-CoA + docosanoyl-CoA in the peroxisome. acetyl-CoA C-acyltransferase (docosanoyl-CoA) (EC 2.3.1.16), encoded by KQC43355.1. Reaction included by getModelFromHomology
- CoA + 3-oxo-cis-hexadec-9-enoyl-CoA → acetyl-CoA + cis-tetradec-7-enoyl-CoA in the peroxisome. acetyl-CoA C-acyltransferase (cis-tetradec-7-enoyl-CoA) (EC 2.3.1.16), encoded by KQC43355.1. Reaction included by getModelFromHomology
- CoA + 3-oxo-cis-tetradec-7-enoyl-CoA → acetyl-CoA + cis-dodec-5-enoyl-CoA in the peroxisome. acetyl-CoA C-acyltransferase (cis-dodec-5-enoyl-CoA) (EC 2.3.1.16), encoded by KQC43355.1. Reaction included by getModelFromHomology
- CoA + 3-oxo-cis-dodec-5-enoyl-CoA → acetyl-CoA + cis-dec-3-enoyl-CoA in the peroxisome. acetyl-CoA C-acyltransferase (cis-dec-3-enoyl-CoA) (EC 2.3.1.16), encoded by KQC43355.1. Reaction included by getModelFromHomology
- CoA + 3-oxo-cis-octadec-9-enoyl-CoA → acetyl-CoA + cis-hexadec-7-enoyl-CoA in the peroxisome. acetyl-CoA C-acyltransferase (cis-hexadec-7-enoyl-CoA) (EC 2.3.1.16), encoded by KQC43355.1. Reaction included by getModelFromHomology
- CoA + 3-oxo-cis-hexadec-7-enoyl-CoA → acetyl-CoA + cis-tetradec-5-enoyl-CoA in the peroxisome. acetyl-CoA C-acyltransferase (cis-tetradec-5-enoyl-CoA) (EC 2.3.1.16), encoded by KQC43355.1. Reaction included by getModelFromHomology
- CoA + 3-oxo-cis-tetradec-5-enoyl-CoA → acetyl-CoA + cis-dodec-3-enoyl-CoA in the peroxisome. acetyl-CoA C-acyltransferase (cis-dodec-3-enoyl-CoA) (EC 2.3.1.16), encoded by KQC43355.1. Reaction included by getModelFromHomology
- H+ + L-glycine + lipoamide → CO2 + S(8)-aminomethyldihydrolipoamide in the mitochondrion. glycine-cleavage complex (lipoamide) (EC 1.4.4.2, 1.8.1.4, 2.1.2.10), encoded by (KQC45714.1 and KQC44949.1 and KQC40606.1) or (KQC44174.1 and KQC41939.1). Reaction included by getModelFromHomology
- S(8)-aminomethyldihydrolipoamide + THF → 5,10-methylenetetrahydrofolate + ammonium + dihydrolipoamide in the mitochondrion. glycine-cleavage system (lipoamide) (EC 1.4.4.2, 1.8.1.4, 2.1.2.10), encoded by (KQC45714.1 and KQC44949.1 and KQC40606.1) or (KQC44174.1 and KQC41939.1). Reaction included by getModelFromHomology
- dihydrolipoamide + NAD → H+ + lipoamide + NADH in the mitochondrion. glycine-cleavage complex (lipoamide) (EC 1.2.4.2, 1.4.4.2, 1.8.1.4, 2.1.2.10, 2.3.1.61), encoded by (KQC44174.1 and KQC41939.1) or (KQC44174.1 and KQC43321.1) or (KQC44827.1 and KQC40606.1) or (KQC45714.1 and KQC44949.1 and KQC40606.1). Reaction included by getModelFromHomology
- 2-oxoglutarate + H+ + lipoamide → CO2 + S(8)-succinyldihydrolipoamide in the mitochondrion. oxoglutarate dehydrogenase (lipoamide) (EC 1.2.4.2, 1.8.1.4, 2.3.1.61), encoded by (KQC44827.1 and KQC40606.1) or (KQC44174.1 and KQC43321.1). Reaction included by getModelFromHomology
- CoA + S(8)-succinyldihydrolipoamide → dihydrolipoamide + succinyl-CoA in the mitochondrion. oxoglutarate dehydrogenase (dihydrolipoamide S-succinyltransferase) (EC 1.2.4.2, 1.8.1.4, 2.3.1.61), encoded by (KQC44827.1 and KQC40606.1) or (KQC44174.1 and KQC43321.1). Reaction included by getModelFromHomology
- H+ + L-glycine + lipoylprotein → CO2 + S(8)-aminomethyldihydrolipoylprotein in the mitochondrion. glycine-cleavage complex (lipoylprotein) (EC 1.4.4.2, 1.8.1.4, 2.1.2.10), encoded by (KQC45714.1 and KQC44949.1 and KQC40606.1) or (KQC44174.1 and KQC41939.1). Reaction included by getModelFromHomology
- S(8)-aminomethyldihydrolipoylprotein + THF → 5,10-methylenetetrahydrofolate + ammonium + dihydrolipoylprotein in the mitochondrion. glycine-cleavage complex (lipoylprotein) (EC 1.4.4.2, 1.8.1.4, 2.1.2.10), encoded by (KQC45714.1 and KQC44949.1 and KQC40606.1) or (KQC44174.1 and KQC41939.1). Reaction included by getModelFromHomology
- dihydrolipoylprotein + NAD → H+ + lipoylprotein + NADH in the mitochondrion. glycine-cleavage complex (lipoylprotein) (EC 1.4.4.2, 1.8.1.4, 2.1.2.10), encoded by (KQC45714.1 and KQC44949.1 and KQC40606.1) or (KQC44174.1 and KQC41939.1). Reaction included by getModelFromHomology

Genes: KQC42840.1, KQC43370.1, KQC43862.1, KQC43355.1, KQC40596.1, KQC40567.1, KQC40810.1, KQC41919.1, KQC41920.1, KQC44387.1, KQC45714.1, KQC44949.1, KQC40606.1, KQC44174.1, KQC41939.1, KQC43321.1, KQC44827.1, KQC41654.1, KQC45619.1, KQC44219.1, KQC43707.1, KQC41416.1